# Biosynthesis of nucleotide sugars - Erwinia sp. LJJL01
KEGG pathway erwl01250
Organism: Erwinia sp. LJJL01 (Prokaryotes > Bacteria > Enterobacteria > Erwinia)
Derived from the reference map by orthology, which does not show that the pathway is active here.
Only part of this genome's gene assignments is listed here.
Class: Pathway map

ADP-LDmanHep biosynthesis, sedoheptulose-7P => ADP-LDmanHep (module M00064, complete in this genome)
1) Sedoheptulose 7-phosphate <=> D-glycero-beta-D-manno-Heptose 7-phosphate (R05645, EC 5.3.1.28). Catalysed by D-sedoheptulose 7-phosphate isomerase: lpcA (ACLI4M_14630).
2) D-glycero-beta-D-manno-Heptose 7-phosphate => D-glycero-beta-D-manno-Heptose 1,7-bisphosphate. ATP + D-glycero-beta-D-manno-Heptose 7-phosphate <=> ADP + D-glycero-beta-D-manno-Heptose 1,7-bisphosphate (R05646, EC 2.7.1.167). Catalysed by D-beta-D-heptose 7-phosphate kinase / D-beta-D-heptose 1-phosphate adenosyltransferase: hldE (ACLI4M_06305).
3) D-glycero-beta-D-manno-Heptose 1,7-bisphosphate => D-glycero-beta-D-manno-Heptose 1-phosphate. D-glycero-beta-D-manno-Heptose 1,7-bisphosphate + H2O <=> D-glycero-beta-D-manno-Heptose 1-phosphate + Orthophosphate (R05647, EC 3.1.3.82). Catalysed by D-glycero-D-manno-heptose 1,7-bisphosphate phosphatase: gmhB (ACLI4M_14405).
4) D-glycero-beta-D-manno-Heptose 1-phosphate => ADP-D-glycero-beta-D-manno-heptose. ATP + D-glycero-beta-D-manno-Heptose 1-phosphate <=> Diphosphate + ADP-D-glycero-beta-D-manno-heptose (R05644, EC 2.7.7.70). Catalysed by D-beta-D-heptose 7-phosphate kinase / D-beta-D-heptose 1-phosphate adenosyltransferase: hldE.
5) ADP-D-glycero-beta-D-manno-heptose <=> ADP-L-glycero-beta-D-manno-heptose (R05176, EC 5.1.3.20). Catalysed by ADP-L-glycero-D-manno-heptose 6-epimerase: rfaD (ACLI4M_10100).

UDP-MurNAc biosynthesis, Fru-6P => UDP-MurNAc (module M00995, complete in this genome)
1) D-Fructose 6-phosphate => D-Glucosamine 6-phosphate. L-Glutamine + D-Fructose 6-phosphate <=> L-Glutamate + D-Glucosamine 6-phosphate (R00768, EC 2.6.1.16). Catalysed by glutamine---fructose-6-phosphate transaminase (isomerizing): glmS (ACLI4M_09645).
2) D-Glucosamine 6-phosphate => alpha-D-Glucosamine 1-phosphate. Reaction R02060.
3) alpha-D-Glucosamine 1-phosphate => N-Acetyl-alpha-D-glucosamine 1-phosphate. Acetyl-CoA + alpha-D-Glucosamine 1-phosphate <=> CoA + N-Acetyl-alpha-D-glucosamine 1-phosphate (R05332, EC 2.3.1.157). Catalysed by bifunctional UDP-N-acetylglucosamine pyrophosphorylase / glucosamine-1-phosphate N-acetyltransferase: glmU (ACLI4M_09650).
4) N-Acetyl-alpha-D-glucosamine 1-phosphate => UDP-N-acetyl-alpha-D-glucosamine. UTP + N-Acetyl-alpha-D-glucosamine 1-phosphate <=> Diphosphate + UDP-N-acetyl-alpha-D-glucosamine (R00416, EC 2.7.7.23). Catalysed by bifunctional UDP-N-acetylglucosamine pyrophosphorylase / glucosamine-1-phosphate N-acetyltransferase: glmU.
5) UDP-N-acetyl-alpha-D-glucosamine => UDP-N-acetyl-3-(1-carboxyvinyl)-D-glucosamine. Phosphoenolpyruvate + UDP-N-acetyl-alpha-D-glucosamine <=> UDP-N-acetyl-3-(1-carboxyvinyl)-D-glucosamine + Orthophosphate (R00660, EC 2.5.1.7). Catalysed by UDP-N-acetylglucosamine 1-carboxyvinyltransferase: murA (ACLI4M_07200).
6) UDP-N-acetyl-3-(1-carboxyvinyl)-D-glucosamine => UDP-N-acetylmuramate. Reaction R03191 or R03192.

UDP-Glc biosynthesis, Glc => UDP-Glc (module M00549, complete in this genome)
1) alpha-D-Glucose => alpha-D-Glucose 6-phosphate. ATP + alpha-D-Glucose <=> ADP + alpha-D-Glucose 6-phosphate (R01786, EC 2.7.1.2). Catalysed by glucokinase: glk (ACLI4M_02845).
2) alpha-D-Glucose 6-phosphate => D-Glucose 1-phosphate. D-Glucose 1-phosphate <=> alpha-D-Glucose 6-phosphate (R00959, EC 5.4.2.2). Catalysed by phosphoglucomutase: pgm (ACLI4M_16325).
3) D-Glucose 1-phosphate => UDP-glucose. Reaction R00289.

CMP-KDO biosynthesis, ribulose-5P => CMP-KDO (module M00063, partly present)
1) D-Ribulose 5-phosphate => D-Arabinose 5-phosphate. Reaction R01530.
2) D-Arabinose 5-phosphate => 3-Deoxy-D-manno-octulosonate 8-phosphate. Reaction R03254.
3) 3-Deoxy-D-manno-octulosonate 8-phosphate => 3-Deoxy-D-manno-octulosonate. 3-Deoxy-D-manno-octulosonate 8-phosphate + H2O <=> 3-Deoxy-D-manno-octulosonate + Orthophosphate (R03350, EC 3.1.3.45). Catalysed by 3-deoxy-D-manno-octulosonate 8-phosphate phosphatase (KDO 8-P phosphatase): kdsC (ACLI4M_07245).
4) 3-Deoxy-D-manno-octulosonate => CMP-3-deoxy-D-manno-octulosonate. CTP + 3-Deoxy-D-manno-octulosonate <=> Diphosphate + CMP-3-deoxy-D-manno-octulosonate (R03351, EC 2.7.7.38). Catalysed by 3-deoxy-manno-octulosonate cytidylyltransferase (CMP-KDO synthetase): kdsB (ACLI4M_17310).

GDP-DDmanHep biosynthesis, sedoheptulose-7P => GDP-DDmanHep (module M01028, partly present)
1) Sedoheptulose 7-phosphate <=> D-glycero-alpha-D-manno-Heptose 7-phosphate (R09769, EC 5.3.1.28). Catalysed by D-sedoheptulose 7-phosphate isomerase: lpcA.
2) D-glycero-alpha-D-manno-Heptose 7-phosphate => D-glycero-alpha-D-manno-Heptose 1,7-bisphosphate. Reaction R09770.
3) D-glycero-alpha-D-manno-Heptose 1,7-bisphosphate => D-glycero-alpha-D-manno-Heptose 1-phosphate. D-glycero-alpha-D-manno-Heptose 1,7-bisphosphate + H2O <=> D-glycero-alpha-D-manno-Heptose 1-phosphate + Orthophosphate (R09771, EC 3.1.3.83). Catalysed by D-glycero-D-manno-heptose 1,7-bisphosphate phosphatase: gmhB.
4) D-glycero-alpha-D-manno-Heptose 1-phosphate => GDP-D-glycero-alpha-D-manno-heptose. Reaction R09772.

Further reactions
- dTDP-glucose => dTDP-4-oxo-6-deoxy-D-glucose. dTDP-glucose <=> dTDP-4-oxo-6-deoxy-D-glucose + H2O (R06513, EC 4.2.1.46). Catalysed by dTDP-glucose 4,6-dehydratase: rfbB (ACLI4M_01415).
- 1,6-Anhydro-N-acetyl-beta-muramate => N-Acetylmuramic acid 6-phosphate. ATP + 1,6-Anhydro-N-acetyl-beta-muramate + H2O <=> ADP + N-Acetylmuramic acid 6-phosphate (R12755, EC 2.7.1.170). Catalysed by anhydro-N-acetylmuramic acid kinase: anmK (ACLI4M_21660).
- alpha-D-Galactose => alpha-D-Galactose 1-phosphate. ATP + alpha-D-Galactose <=> ADP + alpha-D-Galactose 1-phosphate (R01092, EC 2.7.1.6). Catalysed by galactokinase: galK (ACLI4M_16585).
- UDP-N-acetyl-alpha-D-glucosamine <=> UDP-N-acetyl-D-mannosamine (R00420, EC 5.1.3.14). Catalysed by UDP-N-acetylglucosamine 2-epimerase (non-hydrolysing): wecB (ACLI4M_10550).
- UDP-glucose <=> UDP-alpha-D-galactose (R00291, EC 5.1.3.2). Catalysed by UDP-glucose 4-epimerase: galE (ACLI4M_01425).
- UDP-L-Ara4O => UDP-L-Ara4N. UDP-L-Ara4O + L-Glutamate <=> UDP-L-Ara4N + 2-Oxoglutarate (R07659, EC 2.6.1.87). Catalysed by UDP-4-amino-4-deoxy-L-arabinose-oxoglutarate aminotransferase: arnB (ACLI4M_11840), arnB (ACLI4M_15915).
- D-Glucose 1-phosphate => ADP-glucose. ATP + D-Glucose 1-phosphate <=> Diphosphate + ADP-glucose (R00948, EC 2.7.7.27). Catalysed by glucose-1-phosphate adenylyltransferase: glgC (ACLI4M_08230).
- D-Fructose => D-Fructose 6-phosphate. ATP + D-Fructose <=> ADP + D-Fructose 6-phosphate (R00760, EC 2.7.1.4). Catalysed by fructokinase: mak (ACLI4M_14910).

Modules complete in this genome
- ADP-LDmanHep biosynthesis, sedoheptulose-7P => ADP-LDmanHep (M00064)
- UDP-Glc biosynthesis, Glc => UDP-Glc (M00549)
- Und-P-alpha-L-Ara4N biosynthesis, UDP-Glc => UDP-L-Ara4FN => Und-P-alpha-L-Ara4N (M00761)
- UDP-Gal biosynthesis, Gal => UDP-Gal (M00554)
- UDP-GlcNAc biosynthesis, prokaryotes, Fru-6P => UDP-GlcNAc (M00909)
- UDP-MurNAc biosynthesis, Fru-6P => UDP-MurNAc (M00995)
- UDP-ManNAcA biosynthesis, UDP-GlcNAc => UDP-ManNAcA (M01014)
